# Pentose phosphate pathway - Leclercia sp. LSNIH3
KEGG pathway leh00030
Organism: Leclercia sp. LSNIH3 (Prokaryotes > Bacteria > Enterobacteria > Leclercia)
Projected from a reference pathway through KEGG orthologs, so not all of it need apply to this organism.
Class: Metabolism > Carbohydrate metabolism

Pentose phosphate pathway (Pentose phosphate cycle) (module M00004, complete in this genome)
(1) beta-D-Glucose 6-phosphate => D-Glucono-1,5-lactone 6-phosphate. beta-D-Glucose 6-phosphate + NADP+ <=> D-Glucono-1,5-lactone 6-phosphate + NADPH + H+ (R02736, EC 1.1.1.363, 1.1.1.49). Catalysed by glucose-6-phosphate 1-dehydrogenase: zwf (C3F35_20830). Alternatively: beta-D-Glucose 6-phosphate + NAD+ <=> D-Glucono-1,5-lactone 6-phosphate + NADH + H+ (R10907, EC 1.1.1.363). Catalysed by glucose-6-phosphate 1-dehydrogenase: zwf.
(2) D-Glucono-1,5-lactone 6-phosphate => 6-Phospho-D-gluconate. D-Glucono-1,5-lactone 6-phosphate + H2O <=> 6-Phospho-D-gluconate (R02035, EC 3.1.1.31). Catalysed by 6-phosphogluconolactonase: C3F35_03310, C3F35_04885, C3F35_09340.
(3) 6-Phospho-D-gluconate => D-Ribulose 5-phosphate. 6-Phospho-D-gluconate + NADP+ <=> D-Ribulose 5-phosphate + CO2 + NADPH + H+ (R01528, EC 1.1.1.44). Catalysed by 6-phosphogluconate dehydrogenase: C3F35_19955. Alternatively: 6-Phospho-D-gluconate + NAD+ <=> D-Ribulose 5-phosphate + CO2 + NADH + H+ (R10221, EC 1.1.1.343). Catalysed by 6-phosphogluconate dehydrogenase: C3F35_19955.
(4) D-Ribulose 5-phosphate <=> D-Xylulose 5-phosphate (R01529, EC 5.1.3.1). Catalysed by ribulose-phosphate 3-epimerase: C3F35_13645.
(5) From the product of step 3: D-Ribulose 5-phosphate <=> D-Ribose 5-phosphate. D-Ribose 5-phosphate <=> D-Ribulose 5-phosphate (R01056, EC 5.3.1.6). Catalysed by ribose 5-phosphate isomerase A: C3F35_15860.
(6) D-Ribose 5-phosphate + D-Xylulose 5-phosphate <=> Sedoheptulose 7-phosphate + D-Glyceraldehyde 3-phosphate. Sedoheptulose 7-phosphate + D-Glyceraldehyde 3-phosphate <=> D-Ribose 5-phosphate + D-Xylulose 5-phosphate (R01641, EC 2.2.1.1). Catalysed by transketolase: C3F35_05720, C3F35_05725, tkt (C3F35_15815), C3F35_17025, C3F35_17030, tkt (C3F35_18245).
(7) Sedoheptulose 7-phosphate + D-Glyceraldehyde 3-phosphate <=> D-Erythrose 4-phosphate + D-Fructose 6-phosphate (R08575, EC 2.2.1.2). Catalysed by transaldolase: tal (C3F35_08385), tal (C3F35_18250).
(8) D-Erythrose 4-phosphate + D-Xylulose 5-phosphate <=> D-Fructose 6-phosphate + D-Glyceraldehyde 3-phosphate. D-Fructose 6-phosphate + D-Glyceraldehyde 3-phosphate <=> D-Erythrose 4-phosphate + D-Xylulose 5-phosphate (R01067, EC 2.2.1.1). Catalysed by transketolase: C3F35_05720, C3F35_05725, tkt, C3F35_17025, C3F35_17030.
(9) D-Fructose 6-phosphate <=> alpha-D-Glucose 6-phosphate. alpha-D-Glucose 6-phosphate <=> D-Fructose 6-phosphate (R13199, EC 5.3.1.9). Catalysed by glucose-6-phosphate isomerase: C3F35_10450.
(10) alpha-D-Glucose 6-phosphate <=> beta-D-Glucose 6-phosphate (R02739, EC 5.3.1.9). Catalysed by glucose-6-phosphate isomerase: C3F35_10450.

Entner-Doudoroff pathway, glucose-6P => glyceraldehyde-3P + pyruvate (module M00008, complete in this genome)
(1) beta-D-Glucose 6-phosphate => D-Glucono-1,5-lactone 6-phosphate. Reaction R02736 (zwf), as in step 1 of module M00004.
(2) D-Glucono-1,5-lactone 6-phosphate => 6-Phospho-D-gluconate. Reaction R02035 (C3F35_03310, C3F35_04885, C3F35_09340), as in step 2 of module M00004.
(3) 6-Phospho-D-gluconate => 2-Dehydro-3-deoxy-6-phospho-D-gluconate. 6-Phospho-D-gluconate <=> 2-Dehydro-3-deoxy-6-phospho-D-gluconate + H2O (R02036, EC 4.2.1.12). Catalysed by phosphogluconate dehydratase: edd (C3F35_20835).
(4) 2-Dehydro-3-deoxy-6-phospho-D-gluconate <=> D-Glyceraldehyde 3-phosphate + Pyruvate (R05605, EC 4.1.2.14). Catalysed by 2-dehydro-3-deoxyphosphogluconate aldolase / (4S)-4-hydroxy-2-oxoglutarate aldolase: C3F35_20840.

Formaldehyde assimilation, ribulose monophosphate pathway (module M00345, partly present)
(1) D-Ribulose 5-phosphate + Formaldehyde <=> D-arabino-Hex-3-ulose 6-phosphate. Reaction R05338. No gene is listed for this step.
(2) D-arabino-Hex-3-ulose 6-phosphate <=> D-Fructose 6-phosphate. Reaction R05339. No gene is listed for this step.
(3) D-Fructose 6-phosphate => D-Fructose 1,6-bisphosphate. ATP + D-Fructose 6-phosphate <=> ADP + D-Fructose 1,6-bisphosphate (R00756, EC 2.7.1.11). Catalysed by 6-phosphofructokinase 1: pfkA (C3F35_12255); 6-phosphofructokinase 2: C3F35_02085.
(4) D-Fructose 1,6-bisphosphate <=> D-Glyceraldehyde 3-phosphate. D-Fructose 1,6-bisphosphate <=> Glycerone phosphate + D-Glyceraldehyde 3-phosphate (R01068, EC 4.1.2.13). Catalysed by fructose-bisphosphate aldolase, class II: C3F35_10170, C3F35_15835; fructose-bisphosphate aldolase, class I: C3F35_19615.

Further reactions
D-Ribose 5-phosphate <=> 5-Phospho-alpha-D-ribose 1-diphosphate. ATP + D-Ribose 5-phosphate <=> AMP + 5-Phospho-alpha-D-ribose 1-diphosphate (R01049, EC 2.7.6.1). Catalysed by ribose-phosphate pyrophosphokinase: C3F35_21400.
2-Dehydro-3-deoxy-D-gluconate => 2-Dehydro-3-deoxy-6-phospho-D-gluconate. ATP + 2-Dehydro-3-deoxy-D-gluconate <=> ADP + 2-Dehydro-3-deoxy-6-phospho-D-gluconate (R01541, EC 2.7.1.45). Catalysed by 2-dehydro-3-deoxygluconokinase: C3F35_10820, C3F35_12990.
D-Fructose 1,6-bisphosphate => D-Fructose 6-phosphate. D-Fructose 1,6-bisphosphate + H2O <=> D-Fructose 6-phosphate + Orthophosphate (R00762, EC 3.1.3.11). Catalysed by fructose-1,6-bisphosphatase II: glpX (C3F35_12295); fructose-1,6-bisphosphatase I: C3F35_09410.
alpha-D-Glucose 6-phosphate <=> beta-D-Fructose 6-phosphate (R02740, EC 5.3.1.9). Catalysed by glucose-6-phosphate isomerase: C3F35_10450.
D-Gluconic acid => 6-Phospho-D-gluconate. ATP + D-Gluconic acid <=> ADP + 6-Phospho-D-gluconate (R01737, EC 2.7.1.12). Catalysed by gluconokinase: C3F35_13415.
D-Gluconic acid <=> 2-Keto-D-gluconic acid. D-Gluconic acid + NADP+ <=> 2-Keto-D-gluconic acid + NADPH + H+ (R01739, EC 1.1.1.215). Catalysed by glyoxylate/hydroxypyruvate/2-ketogluconate reductase: C3F35_10830.
D-Ribose <=> D-Ribose 5-phosphate. ATP + D-Ribose <=> ADP + D-Ribose 5-phosphate (R01051, EC 2.7.1.15). Catalysed by ribokinase: C3F35_11850.
alpha-D-Ribose 1-phosphate <=> D-Ribose 5-phosphate (R01057, EC 5.4.2.2, 5.4.2.7). Catalysed by phosphoglucomutase: C3F35_05210; phosphopentomutase: deoB (C3F35_08510).
2-Deoxy-D-ribose 1-phosphate <=> 2-Deoxy-D-ribose 5-phosphate (R02749, EC 5.4.2.7). Catalysed by phosphopentomutase: deoB.
2-Deoxy-D-ribose 5-phosphate <=> D-Glyceraldehyde 3-phosphate. 2-Deoxy-D-ribose 5-phosphate <=> D-Glyceraldehyde 3-phosphate + Acetaldehyde (R01066, EC 4.1.2.4). Catalysed by deoxyribose-phosphate aldolase: C3F35_08520.
Deoxyribose <=> 2-Deoxy-D-ribose 5-phosphate. 2-Deoxy-D-ribose 5-phosphate + ADP <=> Deoxyribose + ATP (R02750, EC 2.7.1.15, 2.7.1.229). Catalysed by ribokinase: C3F35_11850; deoxyribokinase: rbsK (C3F35_11425).
D-Glucose => D-Glucono-1,5-lactone. D-Glucose + Ubiquinone <=> D-Glucono-1,5-lactone + Ubiquinol (R06620, EC 1.1.5.2). Catalysed by quinoprotein glucose dehydrogenase: C3F35_07850, C3F35_22580.
D-Ribose 1,5-bisphosphate => 5-Phospho-alpha-D-ribose 1-diphosphate. D-Ribose 1,5-bisphosphate + ATP <=> 5-Phospho-alpha-D-ribose 1-diphosphate + ADP (R06836, EC 2.7.4.23). Catalysed by ribose 1,5-bisphosphokinase: C3F35_10125.

Modules complete in this genome
Glucuronate degradation, glucuronate => pyruvate + glyceraldehyde-3P (M00061)
Pentose phosphate pathway (Pentose phosphate cycle) (M00004)
PRPP biosynthesis, ribose-5P => PRPP (M00005)
Pentose phosphate pathway, oxidative phase, glucose-6P => ribulose-5P (M00006)
Pentose phosphate pathway, non-oxidative phase, fructose-6P => ribose-5P (M00007)
Entner-Doudoroff pathway, glucose-6P => glyceraldehyde-3P + pyruvate (M00008)
Galacturonate degradation, bacteria, galacturonate => pyruvate + glyceraldehyde-3P (M00631)
